KBase model GCF_000014725.1, a genome-scale metabolic model of Syntrophomonas wolfei subsp. wolfei str. Goettingen G311: subsystems with one or two reactions
The model file names no subsystems; reactions are grouped by the subsystem or pathway that their identifiers have in BiGG, VMH, KEGG or MetaCyc, so a group may be only a fragment of its pathway.

Biosynthesis of siderophore group nonribosomal peptides
1. Isochorismate pyruvate-hydrolase (rxn02177_c0), EC 3.3.2.1
   H2O + Isochorismate => Pyruvate + 2,3-Dihydroxy-2,3-dihydrobenzoate  (cytosol)
   Genes: SWOL_RS06245
2. isochorismate pyruvate-lyase (salicylate-forming) (rxn04454_c0), EC 4.2.99.21
   Isochorismate => Pyruvate + SALC  (cytosol)
   Genes: SWOL_RS09505

Benzoate degradation
1. (S)-3-Hydroxybutanoyl-CoA:NADP+ oxidoreductase (rxn01452_c0), EC 1.1.1.157
   NADP + (S)-3-Hydroxybutyryl-CoA <=> NADPH + H+ + Acetoacetyl-CoA  (cytosol)
   Genes: SWOL_RS10495 and SWOL_RS10000 and SWOL_RS03995 and SWOL_RS02230 and SWOL_RS05995 and SWOL_RS01570 and SWOL_RS07695
2. 4-Carboxymuconolactone carboxy-lyase (rxn02483_c0), EC 4.1.1.44
   H+ + 4-Carboxymuconolactone => CO2 + 3-oxoadipate-enol-lactone  (cytosol)
   Genes: SWOL_RS10590

Alternate Carbon Metabolism
1. Lactose galactohydrolase (rxn00816_c0), EC 3.2.1.108, 3.2.1.23
   H2O + LACT <=> D-Glucose + Galactose  (cytosol)
   Genes: SWOL_RS11620

(aminomethyl)phosphonate degradation
1. diphosphate phosphohydrolase (rxn00001_c0), EC 3.6.1.1
   H2O + PPi => 2 Phosphate + H+  (cytosol)
   Genes: SWOL_RS03050

Cysteine Metabolism
1. O3-acetyl-L-serine:thiosulfate 2-amino-2-carboxyethyltransferase (reducing, L-cysteine-forming) (rxn05733_c0), EC 2.5.1.47, 2.5.1.49
   H2S2O3 + O-Acetyl-L-serine + trdrd => Acetate + H+ + Sulfite + L-Cysteine + trdox  (cytosol)
   Genes: SWOL_RS08305 and SWOL_RS07435

Taurine and hypotaurine metabolism
1. ATP:acetate phosphotransferase (rxn00225_c0), EC 2.7.2.1, 2.7.2.15
   ATP + Acetate <=> ADP + Acetylphosphate  (cytosol)
   Genes: SWOL_RS03880
2. acetyl-CoA:phosphate acetyltransferase (rxn00173_c0), EC 2.3.1.8
   Phosphate + Acetyl-CoA <=> CoA + Acetylphosphate  (cytosol)
   Genes: SWOL_RS03875

Purine and Pyrimidine Biosynthesis
1. dihydroorotic acid (menaquinone-8) (rxn08336_c0), EC 1.3.3.1
   S-Dihydroorotate + Menaquinone 8 => Orotate + Menaquinol 8  (cytosol)
   Genes: SWOL_RS06580 and SWOL_RS06575

Streptomycin biosynthesis
1. dTDPglucose 4,6-hydro-lyase (rxn01997_c0), EC 4.2.1.46
   dTDPglucose => H2O + dTDP-4-oxo-6-deoxy-D-glucose  (cytosol)
   Genes: SWOL_RS03210 and SWOL_RS03130
2. ATP:D-glucose 6-phosphotransferase (rxn00216_c0), EC 2.7.1.1, 2.7.1.2
   ATP + D-Glucose => ADP + H+ + D-glucose-6-phosphate  (cytosol)

poly(ribitol phosphate) wall teichoic acid biosynthesis I (B. subtilis)
1. UDP-N-acetyl-D-mannosamine:N-acetyl-beta-D-glucosaminyldiphosphoundecaprenol beta-1,4-N-acetylmannosaminyltransferase (rxn03852_c0), EC 2.4.1.187
   UDP-N-acetyl-D-mannosamine + Undecaprenyl diphospho N-acetyl-glucosamine <=> UDP + N-Acetyl-beta-D-mannosaminyl-1,4-N-acetyl-D- glucosaminyldiphosphoundecaprenol  (cytosol)
   Genes: SWOL_RS12300

Teichoic acid biosynthesis
1. trans-hexaprenyltranstransferase (rxn03891_c0), EC 2.5.1.-, 2.5.1.30
   Isopentenyldiphosphate + all-trans-Hexaprenyl diphosphate => PPi + H+ + all-trans-Heptaprenyl diphosphate  (cytosol)
   Genes: SWOL_RS04915 and SWOL_RS10100 and SWOL_RS10095 and SWOL_RS03440

superpathway of phospholipid biosynthesis I (bacteria)
1. acyl-CoA:sn-glycerol-3-phosphate 1-O-acyltransferase (rxn10204_c0), EC 2.3.1.15
   Glycerol-3-phosphate + strcoa => CoA + 1-octadecanoyl-sn-glycerol 3-phosphate  (cytosol)
   Genes: SWOL_RS06855 and SWOL_RS03895

Carbon fixation in photosynthetic organisms
1. Sedoheptulose 1,7-bisphosphate D-glyceraldehyde-3-phosphate-lyase (rxn01334_c0), EC 4.1.2.-, 4.1.2.13
   Sedoheptulose 1,7-bisphosphate <=> Glycerone-phosphate + D-Erythrose4-phosphate  (cytosol)
   Genes: SWOL_RS12495
2. D-Fructose 6-phosphate:D-glyceraldehyde-3-phosphate glycolaldehyde transferase (rxn00785_c0), EC 2.2.1.1
   D-fructose-6-phosphate + Glyceraldehyde3-phosphate <=> D-Xylulose5-phosphate + D-Erythrose4-phosphate  (cytosol)
   Genes: SWOL_RS01275 or SWOL_RS01270

Peptidoglycan Metabolism
1. Undecaprenyl-diphospho-N-acetylmuramoyl-(N-acetylglucosamine)- (rxn03406_c0), EC 6.3.1.2
   ATP + NH3 + Undecaprenyl-diphospho-N-acetylmuramoyl-(N-acetylglucosamine)-L-alanyl-D-glutamyl-L-lysyl-D-alanyl-D-alanine => ADP + Phosphate + H+ + Undecaprenyl-diphospho-N-acetylmuramoyl-(N-acetylglucosamine)-L-alanyl-D-glutaminyl-L-lysyl-D-alanyl-D-alanine  (cytosol)
   Genes: SWOL_RS05115 and SWOL_RS09245

Aminobenzoate degradation
1. Acylamide aminohydrolase (rxn03869_c0), EC 3.5.1.4
   H2O + Benzamide => NH3 + Benzoate  (cytosol)
   Genes: SWOL_RS07215

Naphthalene degradation
1. rxn04712 (rxn04712_c0), EC 4.1.99.-
   Fumarate + 2-Methylnaphthalene => Naphthyl-2-methyl-succinic acid  (cytosol)
   Genes: SWOL_RS09505

Lipoic acid metabolism
1. ATP:lipoate adenylyltransferase (rxn07584_c0), EC 2.7.7.63
   ATP + Lipoate <=> PPi + Lipoyl-AMP  (cytosol)
   Genes: SWOL_RS10200

superoxide radicals degradation
1. Superoxide:superoxide oxidoreductase (rxn00206_c0), EC 1.15.1.1
   2 H+ + 2 O2- => O2 + H2O2  (cytosol)
   Genes: SWOL_RS08840

superpathway of chorismate metabolism
1. GTP 7,8-8,9-dihydrolase (rxn00299_c0), EC 3.5.4.16
   H2O + GTP => Formate + H+ + 7,8-Dihydroneopterin 3'-triphosphate  (cytosol)
   Genes: SWOL_RS07285
2. 1,4-dihydroxy-2-naphthoate octaprenyltransferase (rxn08333_c0), EC 2.5.1.74
   1-4-Dihydroxy-2-naphthoate + Farnesylfarnesylgeraniol => CO2 + PPi + 2-Demethylmenaquinol 8  (cytosol)

Oxidative Phosphorylation
1. formate dehydrogenase (quinone-8: 2 protons) (rxn10114_c0), EC 1.2.2.1
   Formate [cytosol] + 3 H+ [cytosol] + Ubiquinone-8 [cytosol] => CO2 [cytosol] + 2 H+ [extracellular space] + Ubiquinol-8 [cytosol]
   Genes: SWOL_RS09425 and SWOL_RS09430 and SWOL_RS04040 and SWOL_RS04030 and SWOL_RS09435 and SWOL_RS04035 and SWOL_RS09960 and SWOL_RS09420 and SWOL_RS04025
2. Nitrate reductase (Ubiquinol-8) (rxn10120_c0), EC 1.7.99.4
   2 H+ [cytosol] + Nitrate [cytosol] + Ubiquinol-8 [cytosol] => H2O [cytosol] + 2 H+ [extracellular space] + Nitrite [cytosol] + Ubiquinone-8 [cytosol]
   Genes: SWOL_RS12750 and SWOL_RS10110

Oxidoreduction of electron transfer metabolites
1. NADH dehydrogenase (ubiquinone-8 & 3.5 protons) (rxn10122_c0), EC 1.6.5.3
   NADH [cytosol] + 4.5 H+ [cytosol] + Ubiquinone-8 [cytosol] <=> NAD [cytosol] + 3.5 H+ [extracellular space] + Ubiquinol-8 [cytosol]
   Genes: SWOL_RS09460

rubber biosynthesis
1. Farnesyl diphosphate:Isopentenyl diphosphate farnesyl cistransferase (rxn03843_c0), EC 2.5.1.-
   Isopentenyldiphosphate + Farnesyldiphosphate => PPi + H+ + trans,trans,cis-Geranylgeranyl diphosphate  (cytosol)
   Genes: SWOL_RS04470

Lipids
1. acyl-CoA dehydrogenase (hexadecanoyl-CoA) (rxn05732_c0)
   NADH + H+ + (2E)-Hexadecenoyl-CoA => NAD + Palmitoyl-CoA  (cytosol)
   Genes: SWOL_RS07685 and SWOL_RS01390

Butanoate metabolism
1. rxn02527 (rxn02527_c0), EC 1.1.1.-
   NADH + H+ + Butanal <=> NAD + n-Butanol  (cytosol)
   Genes: SWOL_RS08410
2. Acetoacetate:CoA ligase (AMP-forming) (rxn00988_c0), EC 6.2.1.16
   ATP + CoA + Acetoacetate => PPi + AMP + H+ + Acetoacetyl-CoA  (cytosol)
   Genes: SWOL_RS05860 or (SWOL_RS05860 and SWOL_RS06050)

Glutathione metabolism
1. L-cysteinylglycine dipeptidase (rxn00650_c0), EC 3.4.11.1, 3.4.11.2, 3.4.11.23
   H2O + Cys-Gly <=> Glycine + L-Cysteine  (cytosol)
   Genes: (SWOL_RS08945 and SWOL_RS11975) or SWOL_RS02770 or SWOL_RS06995
2. glutathione gamma-glutamylaminopeptidase (rxn00350_c0), EC 2.3.2.2, 3.4.19.13
   L-Glutamate + Cys-Gly => H2O + GSH  (cytosol)

molybdenum cofactor biosynthesis
1. ATP phosphohydrolase (molybdate-importing) (rxn05619_c0), EC 3.6.3.29, 3.A.1.8.-
   H2O [cytosol] + ATP [cytosol] + Molybdate [extracellular space] => ADP [cytosol] + Phosphate [cytosol] + H+ [cytosol] + Molybdate [cytosol]
   Genes: SWOL_RS08065 and SWOL_RS09410

ATP biosynthesis
1. F(1)-ATPase (rxn10042_c0), EC 3.6.3.14, 7.1.2.2
   ADP [cytosol] + Phosphate [cytosol] + 4 H+ [extracellular space] <=> H2O [cytosol] + ATP [cytosol] + 3 H+ [cytosol]
   Genes: SWOL_RS12365 and SWOL_RS12355 and SWOL_RS12360 and SWOL_RS12350 and SWOL_RS12345

adenosylcobalamin biosynthesis II (aerobic)
1. S-adenosyl-L-methionine:uroporphyrinogen-III C-methyltransferase (rxn05005_c0), EC 2.1.1.107
   S-Adenosyl-L-methionine + UroporphyrinogenIII <=> S-Adenosyl-homocysteine + H+ + Precorrin 1  (cytosol)
   Genes: SWOL_RS03475
2. S-adenosyl-L-methionine:precorrin-1 C-methyltransferase (rxn05006_c0), EC 2.1.1.107
   S-Adenosyl-L-methionine + Precorrin 1 <=> S-Adenosyl-homocysteine + Precorrin 2  (cytosol)
   Genes: SWOL_RS03475

Pyruvate metabolism
1. Acetyl-CoA:formate C-acetyltransferase (rxn00157_c0), EC 2.3.1.54
   Acetyl-CoA + Formate <=> CoA + Pyruvate  (cytosol)
   Genes: SWOL_RS05315 or SWOL_RS05320
2. ATP:pyruvate,phosphate phosphotransferase (rxn00151_c0), EC 2.7.9.1
   ATP + Phosphate + Pyruvate <=> PPi + AMP + Phosphoenolpyruvate + 2 H+  (cytosol)
   Genes: SWOL_RS07840

ophiobolin F biosynthesis
1. geranylgeranyl-diphosphate:isopentenyl-diphosphate transtransferase (rxn05287_c0), EC 2.5.1.81
   Isopentenyldiphosphate + Geranylgeranyl diphosphate => PPi + H+ + pendp  (cytosol)
   Genes: (SWOL_RS04915 and SWOL_RS03440) or (SWOL_RS10100 and SWOL_RS10095)

Synthesis and degradation of ketone bodies
1. (R)-3-Hydroxybutanoate:NAD+ oxidoreductase (rxn00992_c0), EC 1.1.1.30
   NAD + (R)-3-Hydroxybutanoate <=> NADH + H+ + Acetoacetate  (cytosol)
   Genes: SWOL_RS03295

enterobacterial common antigen biosynthesis
1. UDP-N-acetyl-D-glucosamine:undecaprenyl-phosphate N-acetyl-D-glucosamine phosphotransferase (rxn08040_c0), EC 2.7.8.33
   UDP-N-acetylglucosamine + Undecaprenylphosphate <=> UMP + Undecaprenyl diphospho N-acetyl-glucosamine  (cytosol)
   Genes: SWOL_RS03690

Quinone Biosynthesis
1. PPTT (rxn03892_c0), EC 2.5.1.-, 2.5.1.33
   Isopentenyldiphosphate + pendp => PPi + H+ + all-trans-Hexaprenyl diphosphate  (cytosol)
   Genes: (SWOL_RS04915 and SWOL_RS03440) or (SWOL_RS10100 and SWOL_RS10095)

Selenocompound metabolism
1. ATP:selenide, water phosphotransferase (rxn02569_c0), EC 2.7.9.3
   H2O + ATP + Selenide <=> Phosphate + AMP + 2 H+ + Selenophosphate  (cytosol)
   Genes: SWOL_RS13140

pyruvate fermentation to hexanol (engineered)
1. trans-2-hexenoyl-CoA  reductase (NAD+) (rxn10010_c0), EC 1.3.1.44
   NADH + H+ + (2E)-Hexenoyl-CoA => NAD + Hexanoyl-CoA  (cytosol)
   Genes: SWOL_RS07685 and SWOL_RS01390

long-chain fatty acid activation
1. acyl-coenzyme A ligase (rxn09449_c0), EC 6.2.1.3
   ATP + CoA + ocdca => PPi + AMP + H+ + strcoa  (cytosol)
   Genes: SWOL_RS05860 and SWOL_RS06050
2. acyl-coenzyme A ligase (rxn05736_c0), EC 6.2.1.3
   ATP + CoA + Myristic acid => PPi + AMP + H+ + Myristoyl-CoA  (cytosol)
   Genes: SWOL_RS05860 and SWOL_RS06050

L-valine degradation I
1. isobutyryl-CoA dehydrogenase (rxn01924_c0), EC 1.3.8.-
   FADH2 + Methacrylyl-CoA => FAD + H+ + Isobutyryl-CoA  (cytosol)
   Genes: SWOL_RS09990

Valine, leucine, and isoleucine metabolism
1. 3-Hydroxy-2-methylpropanoate:NAD+ oxidoreductase (rxn01480_c0), EC 1.1.1.31
   NAD + 3-Hydroxyisobutyrate <=> NADH + H+ + 3-Oxo-2-methylpropanoate  (cytosol)
   Genes: SWOL_RS10495 and SWOL_RS03995 and SWOL_RS02230 and SWOL_RS05995 and SWOL_RS01570
2. 3-isopropylmalate dehydrogenase (rxn13022_c0)
   NAD + 2-Isopropylmalate => NADH + CO2 + 4MOP  (cytosol)

Central Metabolism
1. 2-oxoglutarate synthase (rev) (rxn05939_c0), EC 1.2.7.3
   CO2 + H+ + Succinyl-CoA + Reducedferredoxin <=> CoA + 2-Oxoglutarate + Oxidizedferredoxin  (cytosol)
   Genes: (SWOL_RS07250 and SWOL_RS00215) or (SWOL_RS07240 and SWOL_RS00225) or (SWOL_RS00220 and SWOL_RS07245) or (SWOL_RS00230 and SWOL_RS07255)

Channel-type facilitator
1. potassium transport out via proton antiport (rxn05596_c0), EC 2.A.37.-.-
   H+ [extracellular space] + K+ [cytosol] <=> H+ [cytosol] + K+ [extracellular space]
   Genes: SWOL_RS04600 or SWOL_RS04605

Styrene degradation
1. AMID5 (rxn03839_c0), EC 3.5.1.4
   H2O + Acrylamide => NH3 + Acrylate  (cytosol)
   Genes: SWOL_RS07215

Nucleotide Metabolism
1. adenylate kinase (Inorganic triphosphate) (rxn10052_c0)
   AMP + Triphosphate <=> ADP + PPi  (cytosol)
   Genes: SWOL_RS11980

arsenic detoxification (mammals)
1. arsenite transporter via uniport (rxn05507_c0)
   Arsenite [cytosol] <=> Arsenite [extracellular space]
   Genes: SWOL_RS11195 and SWOL_RS10820

superpathway of histidine, purine, and pyrimidine biosynthesis
1. (S)-dihydroorotate:quinone oxidoreductase (rxn08335_c0), EC 1.3.3.1, 1.3.5.2
   S-Dihydroorotate + Ubiquinone-8 => Orotate + Ubiquinol-8  (cytosol)
   Genes: SWOL_RS06580 and SWOL_RS06575

Transport, Outer Membrane Porin
1. Potassium uptake (rxn05206_c0), EC 1.A.1.-.-
   K+ [extracellular space] <=> K+ [cytosol]
   Genes: SWOL_RS05910

Tryptophan metabolism
1. Indole-3-acetamide amidohydrolase (rxn02222_c0), EC 3.5.1.4
   H2O + Indole-3-acetamide => NH3 + Indoleacetate  (cytosol)
   Genes: SWOL_RS07215

sedoheptulose bisphosphate bypass
1. ATP:Sedoheptulose 7-phosphate 1-phosphotransferase (rxn01343_c0), EC 2.7.1.11
   ATP + Sedoheptulose7-phosphate <=> ADP + H+ + Sedoheptulose 1,7-bisphosphate  (cytosol)
   Genes: SWOL_RS05990 and SWOL_RS10560 and SWOL_RS10125

Fatty acid activation
1. fatty-acid--CoA ligase (octadecenoate) (rxn09448_c0)
   ATP + CoA + octadecenoate => PPi + AMP + Octadecenoyl-CoA  (cytosol)
   Genes: SWOL_RS05860 and SWOL_RS06050

Fatty acid synthesis
1. b-ketoacyl synthetase (n-C16:1) (rxn10036_c0)
   13 NADPH + Acetyl-CoA + 19 H+ + 7 Malonyl-CoA => 6 H2O + 13 NADP + 8 CoA + 7 CO2 + hexadecenoate  (cytosol)
2. b-ketoacyl synthetase (n-C18:1) (rxn10030_c0)
   15 NADPH + Acetyl-CoA + 22 H+ + 8 Malonyl-CoA => 7 H2O + 15 NADP + 9 CoA + 8 CO2 + octadecenoate  (cytosol)

trehalose biosynthesis I
1. UDPglucose:D-glucose-6-phosphate 1-alpha-D-glucosyltransferase (rxn00605_c0), EC 2.4.1.15
   UDP + Trehalose 6-phosphate => UDP-glucose + D-glucose-6-phosphate  (cytosol)

L-leucine degradation I
1. 4-methyl-2-oxopentanoate:NAD+ oxidoreductase (CoA-mehtylpropanoylating) (rxn01207_c0), EC 1.2.1.25
   NAD + CoA + 4MOP => NADH + CO2 + Isovaleryl-CoA  (cytosol)

Toluene degradation
1. 4-Hydroxybenzaldehyde:NADP+ oxidoreductase (rxn00958_c0), EC 1.2.1.7
   H2O + NADP + p-Hydroxybenzaldehyde => NADPH + 2 H+ + 4-Hydroxybenzoate  (cytosol)

Fatty Acid Metabolism
1. Fatty acid oxidation (n-C16:1) (rxn10663_c0)
   7 H2O + ATP + 7 NAD + 8 CoA + 6 FAD + hexadecenoate => 7 NADH + PPi + AMP + 8 Acetyl-CoA + 2 H+ + 6 FADH2  (cytosol)

Citric Acid Cycle
1. fumarate reductase (rxn08528_c0), EC 1.3.99.1
   Fumarate + 2-Demethylmenaquinol 8 => Succinate + 2-Demethylmenaquinone 8  (cytosol)

Starch and sucrose metabolism
1. alpha,alpha-Trehalose-6-phosphate phosphoglucohydrolase (rxn00606_c0), EC 3.2.1.122, 3.2.1.93
   D-Glucose + D-glucose-6-phosphate => H2O + Trehalose 6-phosphate  (cytosol)

Transport, extracellular
1. calcium transport in/out via proton antiporter (rxn05514_c0), EC 2.A.19.-.-
   Ca2+ [extracellular space] + H+ [cytosol] => Ca2+ [cytosol] + H+ [extracellular space]

L-lysine biosynthesis I
1. L-Aspartate-4-semialdehyde hydro-lyase (adding pyruvate and cyclizing) (rxn01644_c0), EC 4.2.1.52
   Pyruvate + L-Aspartate4-semialdehyde => 2 H2O + H+ + Dihydrodipicolinate  (cytosol)